Organism: Rattus norvegicus
Category: Metabolic
Propagated by homology from PW020371

Description
A triglyceride (TG, triacylglycerol, TAG, or triacylglyceride) is an ester derived from glycerol and three fatty acids. Triglycerides are the main constituents of body fat in humans and other animals, as well as vegetable fat. They are also present in the blood to enable the bidirectional transference of adipose fat and blood glucose from the liver, and are a major component of human skin oils. (Wikipedia) De novo biosynthesis of triglycerides is also known as the phosphatidic acid pathway, and it is mainly associated with the liver and adipose tissue. All membrane-localized enzymes are coloured dark green in the image. First, dihydroxyacetone phosphate (or glycerone phosphate) from glycolysis is used by the cytosolic enzyme glycerol-3-phosphate dehydrogenase [NAD(+)] to synthesize sn-glycerol 3-phosphate. Second, the mitochondrial outer membrane enzyme glycerol-3-phosphate acyltransferase esterifies an acyl-group to the sn-1 position of sn-glycerol 3-phosphate to form 1-acyl-sn-glycerol 3-phosphate (lysophosphatidic acid or LPA). The next three steps are localized to the endoplasmic reticulum membrane. The enzyme 1-acyl-sn-glycerol-3-phosphate acyltransferase converts LPA into phosphatidic acid (1,2-diacyl-sn-glycerol 3-phosphate) by esterifying an acyl-group to the sn-2 position of the glycerol backbone. Next, magnesium-dependent phosphatidate phosphatase catalyzes the conversion of phosphatidic acid into diacylglycerol. Last, the enzyme diacylglycerol O-acyltransferase synthesizes triacylglycerol from diacylglycerol and a fatty acyl-CoA.

Reactions among these elements
1. Dihydroxyacetone phosphate + NADH => Glycerol 3-phosphate + NAD; catalyst: Glycerol-3-phosphate dehydrogenase [NAD(+)], cytoplasmic
2. Docosanoyl-CoA + Glycerol 3-phosphate => Coenzyme A + LysoPA(22:0/0:0); catalyst: Glycerol-3-phosphate acyltransferase (Gpat2)
3. LysoPA(22:0/0:0) + Tetradecanoyl-CoA  => Coenzyme A + PA(22:0/14:0); catalyst: 1-Acyl-sn-glycerol-3-phosphate acyltransferase
4. PA(22:0/14:0) + Water => DG(22:0/14:0/0:0) + Phosphate; catalyst: Phosphatidate phosphatase
5. DG(22:0/14:0/0:0) + Eicosatetraenoyl-CoA => TG(22:0/14:0/20:4(8Z,11Z,14Z,17Z)) + Coenzyme A; catalyst: Diacylglycerol O-acyltransferase

Proteins
Glycerol-3-phosphate dehydrogenase [NAD(+)], cytoplasmic (Gpd1, Q5I0F4)

Metabolites
Coenzyme A; DG(22:0/14:0/0:0); Dihydroxyacetone phosphate; Docosanoyl-CoA; Eicosatetraenoyl-CoA; Glycerol 3-phosphate; Hydrogen Ion; LysoPA(22:0/0:0); NAD; NADH; PA(22:0/14:0); Phosphate; Tetradecanoyl-CoA ; TG(22:0/14:0/20:4(8Z,11Z,14Z,17Z)); Water

Pathway: De Novo Triacylglycerol Biosynthesis TG(22:0/14:0/20:4(8Z,11Z,14Z,17Z)) (PW171028)